One subsystem of Path2Models BMID000000142145, a genome-scale metabolic model of Chlamydia trachomatis L2/434/Bu(i): 9 reactions and 1 gene.
The model assigns no subsystems; reactions are grouped by the KEGG pathway of their KEGG reaction, so a group may be only a fragment of its pathway. Arrows are two-way because the pipeline did not curate directions.

1. (S)-malate:NAD+ oxidoreductase, EC 1.1.1.299, 1.1.1.37, 1.1.1.38
   H(+) + NADH(2-) + oxaloacetate <=> NAD(+) + (S)-malate  (intracellular)

2. (S)-malate hydro-lyase (fumarate-forming), EC 4.2.1.2
   H2O + fumarate(2-) <=> (S)-malate  (intracellular)

3. 5-methyltetrahydrofolate:NAD+ oxidoreductase, EC 1.5.1.20
   H(+) + NADH(2-) + (6R)-5,10-methylenetetrahydrofolate <=> 5-methyltetrahydrofolate(2-) + NAD(+)  (intracellular)

4. 5,10-methylenetetrahydrofolate:NADP+ oxidoreductase, EC 1.5.1.5
   (6R)-5,10-methylenetetrahydrofolate + NADP(+) <=> (6R)-5,10-methenyltetrahydrofolate + NADPH  (intracellular)
   Genes: MetaCyc_GJU4_82_MONOMER

5. 5,10-Methenyltetrahydrofolate 5-hydrolase (decyclizing), EC 3.5.4.9, 6.3.4.3
   H2O + (6R)-5,10-methenyltetrahydrofolate <=> H(+) + 10-formyltetrahydrofolate(2-)  (intracellular)
   Genes: MetaCyc_GJU4_82_MONOMER

6. Formate:tetrahydrofolate ligase (ADP-forming), EC 3.5.4.9, 6.3.4.3
   ATP + formate + (6S)-5,6,7,8-tetrahydrofolate <=> 10-formyltetrahydrofolate(2-) + ADP + phosphate  (intracellular)

7. citrate hydro-lyase (cis-aconitate-forming), EC 4.2.1.3, 4.2.1.4
   H2O + cis-aconitate(3-) <=> citrate  (intracellular)

8. pyruvate:ferredoxin 2-oxidoreductase (CoA-acetylating), EC 1.2.7.-, 1.2.7.1
   H(+) + CO(2) + reduced ferredoxin + acetyl-CoA(4-) <=> CoA + oxidized ferredoxin + pyruvate  (intracellular)

9. ATP:pyruvate,water phosphotransferase, EC 2.7.9.2
   H2O + pyruvate + ATP <=> 2 H(+) + AMP + phosphoenolpyruvate + phosphate  (intracellular)

Subsystem: Carbon fixation pathways in prokaryotes